Cell Envelope Biosynthesis in an organism or community that the file does not name
Subsystem of bin25_SPAdes_re-assembly_contigs.fa_assembly.RAST.mdl (vicru93/Community-scale-metabolic-modelling-in-AD), a genome-scale metabolic model of an organism or community that the file does not name. It holds 7 reactions and 10 genes.
The model file names no subsystems; reactions are grouped by the subsystem or pathway that their identifiers have in BiGG, VMH, KEGG or MetaCyc, so a group may be only a fragment of its pathway.

1. acyl-[acyl-carrier-protein] synthetase  (n-C16:1), EC 6.2.1.20
   ATP + ACP + hexadecenoate -> PPi + AMP + 2 H+ + Hexadecenoyl-ACP  (cytosol)
   Genes: bin25_SPAdes_re-assembly_contigs.fa_assembly.RAST.CDS.1327_mRNA and bin25_SPAdes_re-assembly_contigs.fa_assembly.RAST.CDS.1327

2. 3-hydroxyacyl-[acyl-carrier-protein] dehydratase (n-C12:1), EC 4.2.1.61
   (R)-3-hydroxy-cis-dodec-5-enoyl-[acyl-carrier protein] <-> H2O + trans-3-cis-5-dodecenoyl-[acyl-carrier protein]  (cytosol)
   Genes: bin25_SPAdes_re-assembly_contigs.fa_assembly.RAST.CDS.174 and bin25_SPAdes_re-assembly_contigs.fa_assembly.RAST.CDS.174_mRNA and bin25_SPAdes_re-assembly_contigs.fa_assembly.RAST.CDS.239 and bin25_SPAdes_re-assembly_contigs.fa_assembly.RAST.CDS.1329_mRNA and bin25_SPAdes_re-assembly_contigs.fa_assembly.RAST.CDS.239_mRNA and bin25_SPAdes_re-assembly_contigs.fa_assembly.RAST.CDS.1329

3. laurate-[acyl-carrier-protein] ligase, EC 6.2.1.20
   ATP + ddca + ACP -> PPi + AMP + H+ + Dodecanoyl-ACP  (cytosol)
   Genes: bin25_SPAdes_re-assembly_contigs.fa_assembly.RAST.CDS.1327_mRNA and bin25_SPAdes_re-assembly_contigs.fa_assembly.RAST.CDS.1327

4. 3-hydroxyacyl-[acyl-carrier-protein] dehydratase (n-C18:0), EC 4.2.1.61
   R-3-Hydroxyoctadecanoyl-acyl-carrierprotein- <-> H2O + trans-octadec-2-enoyl-[acyl-carrier protein]  (cytosol)
   Genes: bin25_SPAdes_re-assembly_contigs.fa_assembly.RAST.CDS.174 and bin25_SPAdes_re-assembly_contigs.fa_assembly.RAST.CDS.174_mRNA and bin25_SPAdes_re-assembly_contigs.fa_assembly.RAST.CDS.239 and bin25_SPAdes_re-assembly_contigs.fa_assembly.RAST.CDS.1329_mRNA and bin25_SPAdes_re-assembly_contigs.fa_assembly.RAST.CDS.239_mRNA and bin25_SPAdes_re-assembly_contigs.fa_assembly.RAST.CDS.1329

5. enoyl-[acyl-carrier-protein] reductase (NADH) (n-C18:0), EC 1.3.1.9
   NADH + H+ + trans-octadec-2-enoyl-[acyl-carrier protein] <-> NAD + Octadecanoyl-ACP  (cytosol)
   Genes: bin25_SPAdes_re-assembly_contigs.fa_assembly.RAST.CDS.355_mRNA and bin25_SPAdes_re-assembly_contigs.fa_assembly.RAST.CDS.355

6. acyl-[acyl-carrier-protein] synthetase  (n-C14:1), EC 6.2.1.20
   ATP + ACP + tetradecenoate -> PPi + AMP + 2 H+ + Tetradecenoyl-ACP  (cytosol)
   Genes: bin25_SPAdes_re-assembly_contigs.fa_assembly.RAST.CDS.1327_mRNA and bin25_SPAdes_re-assembly_contigs.fa_assembly.RAST.CDS.1327

7. 3-hydroxyacyl-[acyl-carrier-protein] dehydratase (n-C14:1), EC 4.2.1.61
   (R)-3-hydroxy-cis-myristol-7-eoyl-[acyl-carrier protein] <-> H2O + trans-3-cis-7-myristoleoyl-[acyl-carrier protein]  (cytosol)
   Genes: bin25_SPAdes_re-assembly_contigs.fa_assembly.RAST.CDS.174 and bin25_SPAdes_re-assembly_contigs.fa_assembly.RAST.CDS.174_mRNA and bin25_SPAdes_re-assembly_contigs.fa_assembly.RAST.CDS.239 and bin25_SPAdes_re-assembly_contigs.fa_assembly.RAST.CDS.1329_mRNA and bin25_SPAdes_re-assembly_contigs.fa_assembly.RAST.CDS.239_mRNA and bin25_SPAdes_re-assembly_contigs.fa_assembly.RAST.CDS.1329